Starch and sucrose metabolism in an organism or community that the file does not name
Subsystem of MegaModel for ASV06060;seqs=263;samples=10 from 1 members (ModelSEED/MicrobiomeNotebooks), a genome-scale metabolic model of an organism or community that the file does not name. It holds 8 reactions and 5 genes.
The model file names no subsystems; reactions are grouped by the subsystem or pathway that their identifiers have in BiGG, VMH, KEGG or MetaCyc, so a group may be only a fragment of its pathway.

1. 1,4-beta-D-Glucan glucohydrolase, EC 3.2.1.21
   cellobiose + Water -> 2 D-glucose  (cytosol)
   Genes: BN1242_RS02120
   MetaNetX MNXR6106

2. beta-glucosidase (methyl-alpha-D-glucoside), EC 3.2.1.21
   alpha-Methyl-D-glucoside + Water <-> methanol + D-glucose  (cytosol)
   Genes: BN1242_RS02120
   MetaNetX MNXR94312

3. beta-glucosidase, EC 3.2.1.21
   beta-Methylglucoside + Water <-> D-glucose + methanol  (cytosol)
   Genes: BN1242_RS02120
   MetaNetX MNXR94313

4. Maltose phosphorylase, EC 2.4.1.8
   Maltose + hydrogenphosphate <-> beta D-Glucose 1-phosphate + D-glucose  (cytosol)
   Genes: (BN1242_RS04780 or BN1242_RS03730) and (BN1242_RS04780 or BN1242_RS03730)
   MetaNetX MNXR93724

5. alpha,alpha-Trehalose:orthophosphate beta-D-glucosyltransferase, EC 2.4.1.64
   Trehalose + hydrogenphosphate <-> beta D-Glucose 1-phosphate + D-glucose  (cytosol)
   Genes: (BN1242_RS03730 or BN1242_RS04780) and (BN1242_RS04780 or BN1242_RS03730)
   MetaNetX MNXR93767

6. Maltodextrin glucosidase (dextrin), EC 3.2.1.20
   Dextrin + 5 Water -> 6 D-glucose  (cytosol)
   Genes: BN1242_RS05510
   MetaNetX MNXR94314

7. Isomaltose 6-alpha-D-glucanohydrolase, EC 3.2.1.10
   Isomaltose, Brachiose + Water -> 2 D-glucose  (cytosol)
   Genes: BN1242_RS05510
   MetaNetX MNXR93734

8. Alpha-Glucosidase, EC 3.2.1.20
   Maltose + Water -> 2 D-glucose  (cytosol)
   Genes: BN1242_RS05510 or BN1242_RS05500
   KEGG R00028; MetaNetX MNXR101350